Pathway: beta-Alanine metabolism - Klebsiella michiganensis HKOPL1
KEGG pathway koy00410
Organism: Klebsiella michiganensis HKOPL1 (Prokaryotes > Bacteria > Enterobacteria > Klebsiella)
The steps and any description are KEGG's general ones. This genome's genes are matched to them by orthology.
Class: Metabolism > Metabolism of other amino acids

Reactions:
  Propenoyl-CoA <=> 3-Hydroxypropionyl-CoA. 3-Hydroxypropionyl-CoA <=> Propenoyl-CoA + H2O (R03045, EC 4.2.1.17). Catalysed by enoyl-CoA hydratase: J415_18185; 3-hydroxyacyl-CoA dehydrogenase / enoyl-CoA hydratase / 3-hydroxybutyryl-CoA epimerase: fadJ (J415_10970); 3-hydroxyacyl-CoA dehydrogenase / enoyl-CoA hydratase / 3-hydroxybutyryl-CoA epimerase / enoyl-CoA isomerase: fadB (J415_01910).
  3-Oxopropanoate => Acetyl-CoA. 3-Oxopropanoate + CoA + NAD+ <=> Acetyl-CoA + CO2 + NADH + H+ (R00705, EC 1.2.1.18, 1.2.1.27). Catalysed by malonate-semialdehyde dehydrogenase (acetylating) / methylmalonate-semialdehyde dehydrogenase: J415_00385, J415_00605.
  3-Oxopropanoate => Acetyl-CoA. 3-Oxopropanoate + CoA + NADP+ <=> Acetyl-CoA + CO2 + NADPH + H+ (R00706, EC 1.2.1.18). Catalysed by malonate-semialdehyde dehydrogenase (acetylating) / methylmalonate-semialdehyde dehydrogenase: J415_00385, J415_00605.
  beta-Alanine <=> 3-Oxopropanoate. beta-Alanine + 2-Oxoglutarate <=> 3-Oxopropanoate + L-Glutamate (R00908, EC 2.6.1.19, 2.6.1.55). Catalysed by 4-aminobutyrate aminotransferase: J415_04885; taurine---2-oxoglutarate transaminase: J415_23765.
  beta-Alanine => Pantothenate. ATP + (R)-Pantoate + beta-Alanine <=> AMP + Diphosphate + Pantothenate (R02473, EC 6.3.2.1). Catalysed by pantoate--beta-alanine ligase: panC (J415_26500).
  L-Aspartate => beta-Alanine. L-Aspartate <=> beta-Alanine + CO2 (R00489, EC 4.1.1.11). Catalysed by aspartate 1-decarboxylase: J415_26505.
  5,6-Dihydrouracil <=> 3-Ureidopropionate. 5,6-Dihydrouracil + H2O <=> 3-Ureidopropionate (R02269, EC 3.5.2.2). Catalysed by dihydropyrimidinase: J415_14375.
  3-Ureidopropionate <=> beta-Alanine. 3-Ureidopropionate + H2O <=> beta-Alanine + CO2 + Ammonia (R00905, EC 3.5.1.6). Catalysed by beta-ureidopropionase / N-carbamoyl-L-amino-acid hydrolase: J415_23815.
  4-Aminobutyraldehyde => 4-Aminobutanoate. 4-Aminobutyraldehyde + NAD+ + H2O <=> 4-Aminobutanoate + NADH + H+ (R02549, EC 1.2.1.19). Catalysed by aminobutyraldehyde dehydrogenase: J415_17875.
  1,3-Diaminopropane => 3-Aminopropanal. 1,3-Diaminopropane + Oxygen + H2O <=> 3-Aminopropanal + Ammonia + Hydrogen peroxide (R03139, EC 1.4.3.21). Catalysed by primary-amine oxidase: tynA (J415_18220).
